AGORA2 Bifidobacterium dentium JCVIHMP022: Sphingolipid metabolism
Organism: Bifidobacterium dentium JCVIHMP022
5 reactions and 37 genes.

- N-Acetyl-D-galactosaminyl-1,4-beta-N-acetylneuraminyl-2,3-alpha-D- galactosyl-1,4-beta-D-glucosylceramide + Water <-> N-acetylneuraminate + GA2 in the cytosol. N-Acetyl-D-galactosaminyl-(N-acetylneuraminyl)-D-galactosyl-D-glucosylceramide Hydrolase, encoded by WP_003842825.1 or HMPREF9003_RS07930 or HMPREF9003_RS10100 or WP_003843094.1 or WP_003842839.1 or HMPREF9003_RS09885 or HMPREF9003_RS11370 or HMPREF9003_RS01725 or WP_003842584.1 or WP_003839199.1 or HMPREF9003_RS06580 or WP_003842916.1 or HMPREF9003_RS06520 or HMPREF9003_RS05065 or HMPREF9003_RS09745 or WP_003842085.1 or HMPREF9003_RS00190 or HMPREF9003_RS07040 or HMPREF9003_RS10185 or WP_052297010.1 or HMPREF9003_RS00195 or HMPREF9003_RS00200 or HMPREF9003_RS05825.
- beta-D-Galactosyl-1,4-beta-D-glucosylceramide + N-acetylneuraminate <-> alpha-N-acetylneuraminosyl-(2->3)-beta-D-galactosyl-(1->4)-beta-D-glucosylceramide(1-) + Water in the cytosol. (N-Acetylneuraminyl)-D-galactosyl-D-glucosylceramide hydrolase, encoded by HMPREF9003_RS05825 or HMPREF9003_RS00200 or HMPREF9003_RS00195 or HMPREF9003_RS10185 or WP_052297010.1 or HMPREF9003_RS00190 or HMPREF9003_RS07040 or WP_003842085.1 or HMPREF9003_RS09745 or HMPREF9003_RS05065 or HMPREF9003_RS06520 or WP_003842916.1 or WP_003842584.1 or WP_003839199.1 or HMPREF9003_RS06580 or HMPREF9003_RS01725 or HMPREF9003_RS11370 or HMPREF9003_RS09885 or WP_003843094.1 or WP_003842839.1 or HMPREF9003_RS07930 or HMPREF9003_RS10100 or WP_003842825.1.
- beta-D-Galactosyl-1,4-beta-D-glucosylceramide + Water <-> D-Galactose + D-glucosyl-N-acylsphingosine in the cytosol. beta-D-Galactosyl-1,4-beta-D-glucosylceramide galactohydrolase, encoded by HMPREF9003_RS06510 or HMPREF9003_RS08715 or HMPREF9003_RS01700 or WP_003841202.1 or WP_003841258.1 or WP_003843172.1 or HMPREF9003_RS10260 or HMPREF9003_RS10065 or HMPREF9003_RS02180 or HMPREF9003_RS05075 or HMPREF9003_RS01615 or WP_003842495.1 or WP_003840963.1 or HMPREF9003_RS09200.
- beta-D-Galactosyl-1,4-beta-D-glucosylceramide + Water <-> beta D-Galactose + D-glucosyl-N-acylsphingosine in the cytosol. beta-D-Galactosyl-1,4-beta-D-glucosylceramide galactohydrolase, encoded by HMPREF9003_RS01700 or HMPREF9003_RS08715 or HMPREF9003_RS06510 or WP_003841258.1 or WP_003843172.1 or WP_003841202.1 or HMPREF9003_RS05075 or HMPREF9003_RS02180 or HMPREF9003_RS10065 or HMPREF9003_RS10260 or HMPREF9003_RS09200 or WP_003842495.1 or WP_003840963.1 or HMPREF9003_RS01615.
- N-acetylneuraminosyl-D-galactosyl-N-acetyl-D-galactosaminyl-(N-acetylneuraminosyl)-D-galactosyl-D-glucosylceramide dianion + Water -> N-acetylneuraminate + ganglioside GM1 in the cytosol. Sialidase, Cytosol (Neu2), encoded by HMPREF9003_RS01725 or WP_003842584.1 or HMPREF9003_RS06580 or WP_003839199.1 or HMPREF9003_RS06520 or WP_003842916.1 or HMPREF9003_RS05065 or WP_003842825.1 or HMPREF9003_RS07930 or HMPREF9003_RS10100 or WP_003842839.1 or WP_003843094.1 or HMPREF9003_RS09885 or HMPREF9003_RS11370 or HMPREF9003_RS00195 or HMPREF9003_RS00200 or HMPREF9003_RS05825 or HMPREF9003_RS09745 or WP_003842085.1 or HMPREF9003_RS07040 or HMPREF9003_RS00190 or HMPREF9003_RS10185 or WP_052297010.1.